Glyoxylate and dicarboxylate metabolism in Bacteroides stercorirosoris
Subsystem of 871324.0 (lanl/friendlyNets), a genome-scale metabolic model of Bacteroides stercorirosoris. It holds 7 reactions and 6 genes.
The model file names no subsystems; reactions are grouped by the subsystem or pathway that their identifiers have in BiGG, VMH, KEGG or MetaCyc, so a group may be only a fragment of its pathway.

reaction | equation | compartment | EC | gene rule | PMID
hydrogen-peroxide:hydrogen-peroxide oxidoreductase | 2 H2O + O2 => 2 H2O2 | cytosol | 1.11.1.21, 1.11.1.6 | WP_117986265.1 | -
4-hydroxy-2-oxoglutarate glyoxylate-lyase (pyruvate-forming) | 4-Hydroxy-2-oxoglutarate <=> Pyruvate + Glyoxalate | cytosol | 4.1.3.16, 4.1.3.42 | WP_007213439.1 and WP_007213439.1 | -
Glycolate:NADP+ oxidoreductase | Glycolate + NADP <=> Glyoxalate + NADPH + H+ | cytosol | 1.1.1.26, 1.1.1.79 | WP_117987730.1 or WP_117987730.1 | -
Glycolate:NAD+ oxidoreductase | NAD + Glycolate <=> NADH + Glyoxalate + H+ | cytosol | 1.1.1.26, 1.1.1.29, 1.1.99.14 | WP_117987730.1 | -
isocitrate glyoxylate-lyase (succinate-forming) | Succinate + Glyoxalate => Isocitrate | cytosol | 4.1.3.1 | - | -
10-Formyltetrahydrofolate amidohydrolase | H2O + 10-Formyltetrahydrofolate => Formate + H+ + Tetrahydrofolate | cytosol | 3.5.1.10 | WP_073313947.1 | -
2-Phosphoglycolate phosphohydrolase | 2-Phosphoglycolate + H2O => Phosphate + Glycolate | cytosol | 3.1.3.18 | WP_117986973.1 or WP_117986794.1 | -